Fischerella-sp-NIES-3754 (paromita98/RECONSTRUCTION-OF-GENOME-SCALE-METABOLIC-MODEL): putrescine degradation III
Organism: an organism or community that the file does not name
41 reactions and 9 genes.

1. 2,5-dioxopentanoate:NADP+ 5-oxidoreductase (rxn00196_c0), EC 1.2.1.26
   H2O + NADP + 2,5-Dioxopentanoate <-> 2 H+ + 2-Oxoglutarate + NADPH  (cytosol)
   Genes: NZ_AP017305_1_109127_107763 or NZ_AP017305_1_1502088_1500733 or NZ_AP017305_1_2874646_2876088 or NZ_AP017305_1_5547849_5546341 or NZ_AP017305_1_5583304_5581871

2. Acetaldehyde:NAD+ oxidoreductase (rxn00506_c0), EC 1.2.1.3, 1.1.1.70
   H2O + NAD + Acetaldehyde -> 2 H+ + NADH + Acetate  (cytosol)
   Genes: NZ_AP017305_1_109127_107772 or NZ_AP017305_1_1502088_1500733 or NZ_AP017305_1_2874649_2876100 or NZ_AP017305_1_5547849_5546341 or NZ_AP017305_1_5583298_5581862

3. 3-aminopropanal:NAD+ oxidoreductase (rxn00653_c0), EC 1.2.1.3, 1.1.1.70
   2 H+ + NADH + beta-Alanine <-> H2O + NAD + 3-Aminopropanal  (cytosol)
   Genes: NZ_AP017305_1_109127_107772 or NZ_AP017305_1_1502088_1500733 or NZ_AP017305_1_2874649_2876100 or NZ_AP017305_1_5547849_5546341 or NZ_AP017305_1_5583298_5581862

4. D-Glyceraldehyde:NAD+ oxidoreductase (rxn01286_c0), EC 1.2.1.3, 1.1.1.70
   H2O + NAD + D-Glyceraldehyde -> 2 H+ + NADH + Glycerate  (cytosol)
   Genes: NZ_AP017305_1_109127_107772 or NZ_AP017305_1_1502088_1500733 or NZ_AP017305_1_2874649_2876100 or NZ_AP017305_1_5547849_5546341 or NZ_AP017305_1_5583304_5581871

5. 4-Aminobutyraldehyde:NAD+ oxidoreductase (rxn01459_c0), EC 1.2.1.3, 1.1.1.70
   H2O + NADP + 4-Aminobutanal -> 2 H+ + NADPH + GABA  (cytosol)
   Genes: NZ_AP017305_1_109127_107772 or NZ_AP017305_1_1502088_1500733 or NZ_AP017305_1_2874649_2876100 or NZ_AP017305_1_5547849_5546341 or NZ_AP017305_1_5583304_5581871

6. Tryptamine:oxygen oxidoreductase(deaminating)(flavin-containing) (rxn01564_c0), EC 1.4.3.4, 1.4.3.9
   H2O + O2 + Tryptamine -> H2O2 + NH3 + Indoleacetaldehyde  (cytosol)

7. Indole-3-acetaldehyde:NAD+ oxidoreductase (rxn01937_c0), EC 1.2.1.3, 1.1.1.70
   H2O + NAD + Indoleacetaldehyde <-> 2 H+ + NADH + Indoleacetate  (cytosol)
   Genes: NZ_AP017305_1_109127_107772 or NZ_AP017305_1_1502088_1500733 or NZ_AP017305_1_2874649_2876100 or NZ_AP017305_1_5547849_5546341 or NZ_AP017305_1_5583304_5581871

8. Tyramine:oxygen oxidoreductase(deaminating)(flavin-containing) (rxn01715_c0), EC 1.4.3.4, 1.4.3.9
   H2O + O2 + Tyramine -> H2O2 + NH3 + 4-Hydroxyphenylacetaldehyde  (cytosol)

9. Aminoacetone:oxygen oxidoreductase(deaminating)(flavin-containing) (rxn01833_c0), EC 1.4.3.4, 1.4.3.9
   H2O + O2 + Aminoacetone -> H2O2 + NH3 + 2-Oxopropanal  (cytosol)

10. 4-[(1R)-2-Amino-1-hydroxyethyl]-1,2-benzenediol:oxygen oxidoreductase(deaminating)(flavin-containing) (rxn01836_c0), EC 1.4.3.4, 1.4.3.9
   H2O + O2 + Arterenol -> H2O2 + NH3 + 3,4-Dihydroxymandelaldehyde  (cytosol)

11. 3,4-Dihydroxymandelaldehyde:NAD+ oxidoreductase (rxn03335_c0), EC 1.2.1.3, 1.1.1.70
   H2O + NAD + 3,4-Dihydroxymandelaldehyde <-> 2 H+ + NADH + Dihydroxymandelic acid  (cytosol)
   Genes: NZ_AP017305_1_109127_107772 or NZ_AP017305_1_1502088_1500733 or NZ_AP017305_1_2874649_2876100 or NZ_AP017305_1_5547849_5546341 or NZ_AP017305_1_5583298_5581862

12. 4-aminobutanal:NAD+ 1-oxidoreductase (rxn01851_c0), EC 1.2.1.3, 1.1.1.70
   H2O + NAD + 4-Aminobutanal -> 2 H+ + NADH + GABA  (cytosol)
   Genes: NZ_AP017305_1_109127_107772 or NZ_AP017305_1_1502088_1500733 or NZ_AP017305_1_2874649_2876100 or NZ_AP017305_1_5547849_5546341 or NZ_AP017305_1_5583304_5581871

13. Phenethylamine:oxygen oxidoreductase (deaminating) (rxn01903_c0), EC 1.4.3.4, 1.4.3.9
   H2O + O2 + Phenethylamine -> H2O2 + NH3 + alpha-Tolualdehyde  (cytosol)

14. 5-Hydroxytryptamine:oxygen oxidoreductase(deaminating)(flavin-containing) (rxn02081_c0), EC 1.4.3.4, 1.4.3.9
   H2O + O2 + Serotonin -> H2O2 + NH3 + 5-Hydroxyindoleacetaldehyde  (cytosol)

15. 5-Hydroxyindoleacetaldehyde:NAD+ oxidoreductase (rxn03354_c0), EC 1.2.1.3, 1.1.1.70
   H2O + NAD + 5-Hydroxyindoleacetaldehyde <-> 2 H+ + NADH + 5-Hydroxyindoleacetate  (cytosol)
   Genes: NZ_AP017305_1_109127_107772 or NZ_AP017305_1_1502088_1500733 or NZ_AP017305_1_2874649_2876100 or NZ_AP017305_1_5547849_5546341 or NZ_AP017305_1_5583304_5581871

16. 4-[(1R)-1-Hydroxy-2-(methylamino)ethyl]-1,2-benzenediol:oxygen oxidoreductase(deaminating)(flavin-containing) (rxn02087_c0), EC 1.4.3.4, 1.4.3.9
   H2O + O2 + L-Adrenaline -> H2O2 + 3,4-Dihydroxymandelaldehyde + Methanamine  (cytosol)

17. 2-Propyn-1-al:NAD+ oxidoreductase (rxn02106_c0), EC 1.2.1.3, 1.1.1.70
   H2O + NAD + 2-Propyn-1-al <-> 2 H+ + NADH + Propynoate  (cytosol)
   Genes: NZ_AP017305_1_109127_107772 or NZ_AP017305_1_1502088_1500733 or NZ_AP017305_1_2874649_2876100 or NZ_AP017305_1_5547849_5546341 or NZ_AP017305_1_5583304_5581871

18. D-Glucuronolactone:NAD+ oxidoreductase (rxn02122_c0), EC 1.2.1.3, 1.1.1.70
   2 H2O + NAD + Glucurone -> 3 H+ + NADH + D-Glucarate  (cytosol)
   Genes: NZ_AP017305_1_109127_107772 or NZ_AP017305_1_1502088_1500733 or NZ_AP017305_1_2874649_2876100 or NZ_AP017305_1_5547849_5546341 or NZ_AP017305_1_5583304_5581871

19. 4-Trimethylammoniobutanal:NAD+ 1-oxidoreductase (rxn02350_c0), EC 1.2.1.3, 1.1.1.70
   H2O + NAD + 4-Trimethylammoniobutanal <-> 2 H+ + NADH + gamma-butyrobetaine  (cytosol)
   Genes: NZ_AP017305_1_109127_107763 or NZ_AP017305_1_1502088_1500733 or NZ_AP017305_1_2874649_2876100 or NZ_AP017305_1_5547849_5546341 or NZ_AP017305_1_5583298_5581862

20. (S)-Methylmalonate semialdehyde:NAD+ oxidoreductase (rxn02729_c0), EC 1.2.1.3, 1.1.1.70
   H2O + NAD + 3-Oxo-2-methylpropanoate <-> 2 H+ + NADH + Methylmalonate  (cytosol)
   Genes: NZ_AP017305_1_109127_107772 or NZ_AP017305_1_1502088_1500733 or NZ_AP017305_1_2874649_2876100 or NZ_AP017305_1_5547849_5546341 or NZ_AP017305_1_5583304_5581871

21. N-Acetylputrescine:oxygen oxidoreductase(deaminating)(flavin-containing) (rxn02826_c0), EC 1.4.3.4, 1.4.3.9
   H2O + O2 + N-Acetylputrescine -> H2O2 + NH3 + N4-Acetylaminobutanal  (cytosol)

22. N4-Acetylaminobutanal:NAD+ oxidoreductase (rxn03423_c0), EC 1.2.1.3, 1.1.1.70
   H2O + NAD + N4-Acetylaminobutanal <-> 2 H+ + NADH + 4-Acetamidobutanoate  (cytosol)
   Genes: NZ_AP017305_1_109127_107772 or NZ_AP017305_1_1502088_1500733 or NZ_AP017305_1_2874649_2876100 or NZ_AP017305_1_5547849_5546341 or NZ_AP017305_1_5583304_5581871

23. Imidazole acetaldehyde:NAD+ oxidoreductase (rxn02853_c0), EC 1.2.1.3, 1.1.1.70
   H2O + NAD + Imidazole acetaldehyde <-> 2 H+ + NADH + 4-Imidazoleacetate  (cytosol)
   Genes: NZ_AP017305_1_109127_107772 or NZ_AP017305_1_1502088_1500733 or NZ_AP017305_1_2874649_2876100 or NZ_AP017305_1_5547849_5546341 or NZ_AP017305_1_5583304_5581871

24. 4-(2-Aminoethyl)-1,2-benzenediol:oxygen oxidoreductase(deaminating)(flavin-containing) (rxn02993_c0), EC 1.4.3.4, 1.4.3.9
   H2O + O2 + Dopamine -> H2O2 + NH3 + Protocatechuatealdehyde  (cytosol)

25. 3,4-Dihydroxyphenylacetaldehyde:NAD+ oxidoreductase (rxn02364_c0), EC 1.2.1.3, 1.1.1.70
   H2O + NAD + Protocatechuatealdehyde <-> 2 H+ + NADH + Homoprotocatechuate  (cytosol)
   Genes: NZ_AP017305_1_109127_107772 or NZ_AP017305_1_1502088_1500733 or NZ_AP017305_1_2874649_2876100 or NZ_AP017305_1_5547849_5546341 or NZ_AP017305_1_5583292_5581853

26. 3alpha,7alpha-Dihydroxy-5beta-cholestan-26-al:NAD+ oxidoreductase (rxn03106_c0), EC 1.2.1.3, 1.1.1.70
   H2O + NAD + 3alpha,7alpha-Dihydroxy-5beta-cholestan-26-al <-> 2 H+ + NADH + 3alpha,7alpha-Dihydroxy-5beta-cholestanate  (cytosol)
   Genes: NZ_AP017305_1_109127_107772 or NZ_AP017305_1_1502088_1500733 or NZ_AP017305_1_2874649_2876100 or NZ_AP017305_1_5547849_5546341 or NZ_AP017305_1_5583304_5581871

27. N-Methylhistamine:oxygen oxidoreductase (deaminating) (copper-containing) (rxn03195_c0), EC 1.4.3.4, 1.4.3.9
   H2O + O2 + 3-Methylhistamine -> H2O2 + NH3 + Methylimidazoleacetaldehyde  (cytosol)

28. 3-Methoxytyramine:oxygen oxidoreductase (deaminating) (copper-containing) (rxn03342_c0), EC 1.4.3.4, 1.4.3.9
   H2O + O2 + 3-Methoxytyramine -> H2O2 + NH3 + 3-Methoxy-4-hydroxyphenylacetaldehyde  (cytosol)

29. L-Normetanephrine:oxygen oxidoreductase (deaminating) (copper-containing) (rxn03345_c0), EC 1.4.3.4, 1.4.3.9
   H2O + O2 + L-Normetanephrine -> H2O2 + NH3 + 3-Methoxy-4-hydroxyphenylglycolaldehyde  (cytosol)

30. 3-Methoxy-4-hydroxyphenylglycolaldehyde:NAD+ oxidoreductase (rxn03343_c0), EC 1.2.1.3, 1.1.1.70
   H2O + NAD + 3-Methoxy-4-hydroxyphenylglycolaldehyde <-> 2 H+ + NADH + Vanillylmandelic acid  (cytosol)
   Genes: NZ_AP017305_1_109127_107772 or NZ_AP017305_1_1502088_1500733 or NZ_AP017305_1_2874649_2876100 or NZ_AP017305_1_5547849_5546341 or NZ_AP017305_1_5583298_5581862

31. L-Metanephrine:oxygen oxidoreductase (deaminating) (flavin-containing) (rxn03346_c0), EC 1.4.3.4, 1.4.3.9
   H2O + O2 + L-Metanephrine -> H2O2 + Methanamine + 3-Methoxy-4-hydroxyphenylglycolaldehyde  (cytosol)

32. 3-Hydroxykynurenamine:oxygen oxidoreductase(deaminating)(flavin-containing) (rxn03358_c0), EC 1.4.3.4, 1.4.3.9
   O2 + 3-Hydroxykynurenamine -> H2O2 + NH3 + Quinoline-4,8-diol  (cytosol)

33. 5-Hydroxykynurenamine:oxygen oxidoreductase(deaminating)(flavin-containing) (rxn03359_c0), EC 1.4.3.4, 1.4.3.9
   O2 + 5-Hydroxykynurenamine -> H2O2 + NH3 + Quinoline-4,6-diol  (cytosol)

34. Chloroacetaldehyde:NAD+ oxidoreductase (rxn03598_c0), EC 1.2.1.3, 1.1.1.70
   H2O + NAD + 2-Chloroethanal <-> 2 H+ + NADH + Chloroacetic acid  (cytosol)
   Genes: NZ_AP017305_1_109127_107772 or NZ_AP017305_1_1502088_1500733 or NZ_AP017305_1_2874649_2876100 or NZ_AP017305_1_5547849_5546341 or NZ_AP017305_1_5583304_5581871

35. Aldehyde:NAD+ oxidoreductase (rxn04234_c0), EC 1.2.1.3, 1.1.1.70
   H2O + NAD + Perillaldehyde <-> 2 H+ + NADH + Perillic acid  (cytosol)
   Genes: NZ_AP017305_1_109127_107772 or NZ_AP017305_1_1502088_1500733 or NZ_AP017305_1_2874649_2876100 or NZ_AP017305_1_5547849_5546341 or NZ_AP017305_1_5583304_5581871

36. 1-octanal dehydrogenase (NAD+) (rxn09975_c0), EC 1.2.1.3, 1.1.1.70
   H2O + NAD + octanal <-> 2 H+ + NADH + octanoate  (cytosol)
   Genes: NZ_AP017305_1_109127_107772 or NZ_AP017305_1_1502088_1500733 or NZ_AP017305_1_2874649_2876100 or NZ_AP017305_1_5547849_5546341 or NZ_AP017305_1_5583304_5581871

37. fatty aldehyde dehydrogenase (rxn19124_c0), EC 1.2.1.3, 1.1.1.70
   H2O + NAD + 1-Octanal <-> 2 H+ + NADH + octanoate  (cytosol)
   Genes: NZ_AP017305_1_109127_107772 or NZ_AP017305_1_1502088_1500733 or NZ_AP017305_1_2874649_2876100 or NZ_AP017305_1_5547849_5546341 or NZ_AP017305_1_5583304_5581871

38. didemethylcitalopram:oxygen oxidoreductase(deaminating)(flavin-containing) (rxn11875_c0), EC 1.4.3.4, 1.4.3.9
   H2O + O2 + Didemethylcitalopram -> H2O2 + NH3 + Citalopram aldehyde  (cytosol)

39. Citalopram:oxygen oxidoreductase(deaminating)(flavin-containing) (rxn12038_c0), EC 1.4.3.4, 1.4.3.9
   H2O + O2 + Citalopram -> H2O2 + Citalopram aldehyde + (CH3)2NH  (cytosol)

40. Demethylcitalopram:oxygen oxidoreductase(deaminating)(flavin-containing) (rxn12039_c0), EC 1.4.3.4, 1.4.3.9
   H2O + O2 + Demethylcitalopram -> H2O2 + Methanamine + Citalopram aldehyde  (cytosol)

41. 3-Butyn-1-al:NAD+ oxidoreductase (rxn33160_c0), EC 1.2.1.3, 1.1.1.70
   H2O + NAD + 3-Butyn-1-al <-> 2 H+ + NADH + 3-Butynoate  (cytosol)
   Genes: NZ_AP017305_1_109127_107772 or NZ_AP017305_1_1502088_1500733 or NZ_AP017305_1_2874649_2876100 or NZ_AP017305_1_5547849_5546341 or NZ_AP017305_1_5583304_5581871

Genes: NZ_AP017305_1_109127_107763, NZ_AP017305_1_1502088_1500733, NZ_AP017305_1_2874646_2876088, NZ_AP017305_1_5547849_5546341, NZ_AP017305_1_5583304_5581871, NZ_AP017305_1_109127_107772, NZ_AP017305_1_2874649_2876100, NZ_AP017305_1_5583298_5581862, NZ_AP017305_1_5583292_5581853